One subsystem of SRR9220450.asm1 (Gibbons-Lab/2021_microbiome_course_data), a genome-scale metabolic model of an organism or community that the file does not name: 11 reactions and 16 genes.
The model file names no subsystems; reactions are grouped by the subsystem or pathway that their identifiers have in BiGG, VMH, KEGG or MetaCyc, so a group may be only a fragment of its pathway.

- 3-Methylbut-2-enoyl-CoA + ATP + Bicarbonate -> 3-Methylglutaconyl-CoA + ADP + H+ + Phosphate in the cytosol. Methylcrotonoyl-CoA carboxylase (EC 6.4.1.4), encoded by k141_110_18.
- 3-Methylglutaconyl-CoA + H2O <-> Hydroxymethylglutaryl CoA in the cytosol. Methylglutaconyl-CoA hydratase (EC 4.2.1.18), encoded by k141_118_235 or k141_124_15.
- 3-Methylbut-2-enoyl-CoA + ATP + Bicarbonate -> 3-Methylglutaconyl-CoA + ADP + Phosphate + H+ in the cytosol. MCTC_1, encoded by k141_78_20.
- 4-Methyl-2-oxopentanoate + Coenzyme A + Nicotinamide adenine dinucleotide <-> CO2 + Isovaleryl-CoA + Nicotinamide adenine dinucleotide - reduced in the cytosol. 2-oxoisovalerate dehydrogenase (acylating; 4-methyl-2-oxopentaoate) (EC 1.2.1.25), encoded by (k141_32_23 and k141_41_124) or (k141_32_23 and k141_98_86) or (k141_98_85 and k141_98_86).
- 3-Methyl-2-oxobutanoate + Coenzyme A + Nicotinamide adenine dinucleotide -> CO2 + Isobutyryl-CoA + Nicotinamide adenine dinucleotide - reduced in the cytosol. 2-oxoisovalerate dehydrogenase (acylating; 3-methyl-2-oxobutanoate) (EC 1.2.1.25), encoded by (k141_32_23 and k141_41_124) or (k141_32_23 and k141_98_86) or (k141_98_85 and k141_98_86).
- Flavin adenine dinucleotide oxidized + Isobutyryl-CoA <-> 2-Methylprop-2-enoyl-CoA + Flavin adenine dinucleotide reduced in the cytosol. R02661, encoded by k141_60_275.
- (S)-3-Methyl-2-oxopentanoate + Coenzyme A + Nicotinamide adenine dinucleotide -> 2-Methylbutanoyl-CoA + CO2 + Nicotinamide adenine dinucleotide - reduced in the cytosol. 2-oxoisovalerate dehydrogenase (acylating; 3-methyl-2-oxopentanoate) (EC 1.2.1.25), encoded by (k141_32_23 and k141_41_124) or (k141_32_23 and k141_98_86) or (k141_98_85 and k141_98_86).
- 2-Methylbutanoyl-CoA + Flavin adenine dinucleotide oxidized -> Trans-2-Methylbut-2-enoyl-CoA + Flavin adenine dinucleotide reduced in the cytosol. 2-oxoisovalerate dehydrogenase (acylating; 3-methyl-2-oxopentanoate) (EC 1.3.99.3), encoded by k141_60_275.
- Trans-2-Methylbut-2-enoyl-CoA + H2O -> (S)-3-Hydroxy-2-methylbutyryl-CoA in the cytosol. 2 Methylprop 2 enoyl CoA  2 Methylbut 2 enoyl CoA (EC 4.2.1.17), encoded by k141_118_235 or k141_124_15 or k141_98_161.
- (S)-3-Hydroxy-2-methylbutyryl-CoA + Nicotinamide adenine dinucleotide <-> 2-Methyl-3-acetoacetyl-CoA + H+ + Nicotinamide adenine dinucleotide - reduced in the cytosol. 3 hydroxyacyl CoA dehydrogenase  2 Methylacetoacetyl CoA (EC 1.1.1.178, 1.1.1.35), encoded by k141_109_16 or k141_78_5 or k141_92_67.
- 2-Methyl-3-acetoacetyl-CoA + Coenzyme A -> Acetyl-CoA + Propanoyl-CoA in the cytosol. 2-Methylacetyl-CoA thiolase (EC 2.3.1.16, 2.3.1.9), encoded by k141_124_91 or k141_78_6 or k141_96_28.

Subsystem: Valine, leucine and isoleucine degradation